A KEGG organism pathway
Organism: Pseudolactococcus raffinolactis (Prokaryotes > Bacteria > Bacilli > Pseudolactococcus) (part 2 of 5)
Projected from a reference pathway through KEGG orthologs, so not all of it need apply to this organism.

[Reaction sequence 12]
3. N-Acetyl-L-glutamate 5-phosphate <=> N-Acetyl-L-glutamate 5-semialdehyde. N-Acetyl-L-glutamate 5-semialdehyde + Orthophosphate + NADP+ <=> N-Acetyl-L-glutamate 5-phosphate + NADPH + H+ (R03443, EC 1.2.1.38). Catalysed by N-acetyl-gamma-glutamyl-phosphate reductase: CMV25_00045.
4. N-Acetyl-L-glutamate 5-semialdehyde <=> N-Acetylornithine. N-Acetylornithine + 2-Oxoglutarate <=> N-Acetyl-L-glutamate 5-semialdehyde + L-Glutamate (R02283, EC 2.6.1.11). Catalysed by acetylornithine/N-succinyldiaminopimelate aminotransferase: argD (CMV25_00035).
5. N-Acetylornithine <=> L-Ornithine. N-Acetylornithine + L-Glutamate <=> L-Ornithine + N-Acetyl-L-glutamate (R02282, EC 2.3.1.35). Catalysed by glutamate N-acetyltransferase / amino-acid N-acetyltransferase: CMV25_00040.

[Reaction sequence 13]
1. IMP <=> Xanthosine 5'-phosphate. IMP + NAD+ + H2O <=> Xanthosine 5'-phosphate + NADH + H+ (R01130, EC 1.1.1.205). Catalysed by IMP dehydrogenase: CMV25_05830.
2. Xanthosine 5'-phosphate <=> GMP. ATP + Xanthosine 5'-phosphate + Ammonia <=> AMP + Diphosphate + GMP (R01230, EC 6.3.5.2). Catalysed by GMP synthase (glutamine-hydrolysing): CMV25_10735. Alternatively: ATP + Xanthosine 5'-phosphate + L-Glutamine + H2O <=> AMP + Diphosphate + GMP + L-Glutamate (R01231, EC 6.3.5.2). Catalysed by GMP synthase (glutamine-hydrolysing): CMV25_10735.
3. GMP <=> GDP. ATP + GMP <=> ADP + GDP (R00332, EC 2.7.4.8). Catalysed by guanylate kinase: CMV25_03165.
4. GDP <=> GTP. ATP + GDP <=> ADP + GTP (R00330, EC 2.7.4.6). Catalysed by nucleoside-diphosphate kinase: CMV25_00110.

[Reaction sequence 14]
1. UMP <=> UDP. ATP + UMP <=> ADP + UDP (R00158, EC 2.7.4.22). Catalysed by uridylate kinase: CMV25_03250.
2. UDP <=> UTP. ATP + UDP <=> ADP + UTP (R00156, EC 2.7.4.6). Catalysed by nucleoside-diphosphate kinase: CMV25_00110.
3. UTP <=> CTP. ATP + UTP + Ammonia <=> ADP + Orthophosphate + CTP (R00571, EC 6.3.4.2). Catalysed by CTP synthase: CMV25_01955. Alternatively: ATP + UTP + L-Glutamine + H2O <=> ADP + Orthophosphate + CTP + L-Glutamate (R00573, EC 6.3.4.2). Catalysed by CTP synthase: CMV25_01955.
4. CTP <=> CDP. ATP + CDP <=> ADP + CTP (R00570, EC 2.7.4.6). Catalysed by nucleoside-diphosphate kinase: CMV25_00110.

[Reaction sequence 15]
1. beta-D-Glucose 6-phosphate <=> D-Glucono-1,5-lactone 6-phosphate. beta-D-Glucose 6-phosphate + NADP+ <=> D-Glucono-1,5-lactone 6-phosphate + NADPH + H+ (R02736, EC 1.1.1.363, 1.1.1.49). Catalysed by glucose-6-phosphate 1-dehydrogenase: CMV25_08030. Alternatively: beta-D-Glucose 6-phosphate + NAD+ <=> D-Glucono-1,5-lactone 6-phosphate + NADH + H+ (R10907, EC 1.1.1.363). Catalysed by glucose-6-phosphate 1-dehydrogenase: CMV25_08030.
2. D-Glucono-1,5-lactone 6-phosphate <=> 6-Phospho-D-gluconate. D-Glucono-1,5-lactone 6-phosphate + H2O <=> 6-Phospho-D-gluconate (R02035, EC 3.1.1.31). Catalysed by 6-phosphogluconolactonase: CMV25_09915.
3. 6-Phospho-D-gluconate <=> D-Ribulose 5-phosphate. 6-Phospho-D-gluconate + NADP+ <=> D-Ribulose 5-phosphate + CO2 + NADPH + H+ (R01528, EC 1.1.1.44). Catalysed by 6-phosphogluconate dehydrogenase: CMV25_06815. Alternatively: 6-Phospho-D-gluconate + NAD+ <=> D-Ribulose 5-phosphate + CO2 + NADH + H+ (R10221, EC 1.1.1.343). Catalysed by 6-phosphogluconate dehydrogenase: CMV25_06815.

[Reaction sequence 16]
1. L-Aspartate <=> Iminoaspartate. L-Aspartate + Oxygen <=> Iminoaspartate + Hydrogen peroxide (R00481, EC 1.4.3.16). Catalysed by L-aspartate oxidase: nadB (CMV25_00165).
2. Iminoaspartate <=> Quinolinate. Quinolinate + 2 H2O + Orthophosphate <=> Iminoaspartate + Glycerone phosphate (R04292, EC 2.5.1.72). Catalysed by quinolinate synthase: CMV25_00155.
3. Quinolinate <=> Nicotinate D-ribonucleotide. Nicotinate D-ribonucleotide + Diphosphate + CO2 <=> Quinolinate + 5-Phospho-alpha-D-ribose 1-diphosphate (R03348, EC 2.4.2.19). Catalysed by nicotinate-nucleotide pyrophosphorylase (carboxylating): CMV25_00160.
4. Nicotinate D-ribonucleotide <=> Deamino-NAD+. ATP + Nicotinate D-ribonucleotide <=> Diphosphate + Deamino-NAD+ (R03005, EC 2.7.7.1, 2.7.7.18). Catalysed by nicotinate-nucleotide adenylyltransferase: nadD (CMV25_03750), CMV25_04680; HTH-type transcriptional regulator, transcriptional repressor of NAD biosynthesis genes: CMV25_07080.
5. Deamino-NAD+ <=> NAD+. ATP + Deamino-NAD+ + Ammonia <=> AMP + Diphosphate + NAD+ (R00189, EC 6.3.1.5). Catalysed by NAD+ synthase: CMV25_03755.

[Reaction sequence 17]
1. Ascorbate <=> L-Ascorbate 6-phosphate. Protein N(pi)-phospho-L-histidine + Ascorbate <=> Protein histidine + L-Ascorbate 6-phosphate (R07671, EC 2.7.1.194). Catalysed by ascorbate PTS system EIIA or EIIAB component: CMV25_04400, CMV25_10635; ascorbate PTS system EIIB component: CMV25_04390, CMV25_10630; ascorbate PTS system EIIC component: CMV25_04395, CMV25_10625.
2. L-Ascorbate 6-phosphate <=> 3-Dehydro-L-gulonate 6-phosphate. L-Ascorbate 6-phosphate + H2O <=> 3-Dehydro-L-gulonate 6-phosphate (R07677, EC 3.1.1.-). Catalysed by L-ascorbate 6-phosphate lactonase: CMV25_04405.
3. 3-Dehydro-L-gulonate 6-phosphate <=> L-Xylulose 5-phosphate. 3-Dehydro-L-gulonate 6-phosphate + H+ <=> L-Xylulose 5-phosphate + CO2 (R07125, EC 4.1.1.85). Catalysed by 3-dehydro-L-gulonate-6-phosphate decarboxylase: ulaD (CMV25_04385).
4. L-Xylulose 5-phosphate <=> L-Ribulose 5-phosphate. L-Ribulose 5-phosphate <=> L-Xylulose 5-phosphate (R03244, EC 5.1.3.22). Catalysed by L-ribulose-5-phosphate 3-epimerase: CMV25_04380.
5. L-Ribulose 5-phosphate <=> D-Xylulose 5-phosphate (R05850, EC 5.1.3.4). Catalysed by L-ribulose-5-phosphate 4-epimerase: araD (CMV25_04375).

[Reaction sequence 18]
1. IMP <=> N6-(1,2-Dicarboxyethyl)-AMP. GTP + IMP + L-Aspartate <=> GDP + Orthophosphate + N6-(1,2-Dicarboxyethyl)-AMP (R01135, EC 6.3.4.4). Catalysed by adenylosuccinate synthase: CMV25_06270.
2. N6-(1,2-Dicarboxyethyl)-AMP <=> AMP. N6-(1,2-Dicarboxyethyl)-AMP <=> Fumarate + AMP (R01083, EC 4.3.2.2). Catalysed by adenylosuccinate lyase: CMV25_00420.
3. AMP <=> ADP. ATP + AMP <=> 2 ADP (R00127, EC 2.7.4.3). Catalysed by adenylate kinase: CMV25_04140.
4. ADP <=> ATP. ATP + NDP <=> ADP + Nucleoside triphosphate (R00331, EC 2.7.4.6). Catalysed by nucleoside-diphosphate kinase: CMV25_00110.

[Reaction sequence 19]
1. Tetrahydrofolate <=> 5,10-Methylenetetrahydrofolate. 5,10-Methylenetetrahydrofolate + Glycine + H2O <=> Tetrahydrofolate + L-Serine (R00945, EC 2.1.2.1). Catalysed by glycine hydroxymethyltransferase: glyA (CMV25_02050).
2. 5,10-Methylenetetrahydrofolate <=> 5,10-Methenyltetrahydrofolate. 5,10-Methylenetetrahydrofolate + NADP+ <=> 5,10-Methenyltetrahydrofolate + NADPH (R01220, EC 1.5.1.5). Catalysed by methylenetetrahydrofolate dehydrogenase (NADP+) / methenyltetrahydrofolate cyclohydrolase: CMV25_01250.
3. 5,10-Methenyltetrahydrofolate <=> 10-Formyltetrahydrofolate. 5,10-Methenyltetrahydrofolate + H2O <=> 10-Formyltetrahydrofolate + H+ (R01655, EC 3.5.4.9). Catalysed by methylenetetrahydrofolate dehydrogenase (NADP+) / methenyltetrahydrofolate cyclohydrolase: CMV25_01250.
4. 10-Formyltetrahydrofolate <=> Tetrahydrofolate. Tetrahydrofolate + Formate + ATP <=> ADP + Orthophosphate + 10-Formyltetrahydrofolate (R00943, EC 6.3.4.3). Catalysed by formate--tetrahydrofolate ligase: CMV25_01890.

[Reaction sequence 20]
1. Pantothenate <=> D-4'-Phosphopantothenate. ATP + Pantothenate <=> ADP + D-4'-Phosphopantothenate (R03018, EC 2.7.1.33). Catalysed by type I pantothenate kinase: CMV25_09680.
2. D-4'-Phosphopantothenate <=> (R)-4'-Phosphopantothenoyl-L-cysteine. CTP + D-4'-Phosphopantothenate + L-Cysteine <=> CMP + Diphosphate + (R)-4'-Phosphopantothenoyl-L-cysteine (R04231, EC 6.3.2.5). Catalysed by phosphopantothenate---cysteine ligase (CTP): CMV25_02190.
3. (R)-4'-Phosphopantothenoyl-L-cysteine <=> Pantetheine 4'-phosphate. (R)-4'-Phosphopantothenoyl-L-cysteine <=> Pantetheine 4'-phosphate + CO2 (R03269, EC 4.1.1.36). Catalysed by phosphopantothenoylcysteine decarboxylase: coaC (CMV25_02195).
4. Pantetheine 4'-phosphate <=> Dephospho-CoA. ATP + Pantetheine 4'-phosphate <=> Diphosphate + Dephospho-CoA (R03035, EC 2.7.7.3). Catalysed by pantetheine-phosphate adenylyltransferase: CMV25_05990.
5. Dephospho-CoA <=> CoA. ATP + Dephospho-CoA <=> ADP + CoA (R00130, EC 2.7.1.24). Catalysed by dephospho-CoA kinase: CMV25_02690.

[Reaction sequence 21]
1. D-Galactose <=> alpha-D-Galactose (R10619, EC 5.1.3.3). Catalysed by aldose 1-epimerase: CMV25_03470, CMV25_10680, CMV25_11055.
2. alpha-D-Galactose <=> alpha-D-Galactose 1-phosphate. ATP + alpha-D-Galactose <=> ADP + alpha-D-Galactose 1-phosphate (R01092, EC 2.7.1.6). Catalysed by galactokinase: CMV25_10645.
3. alpha-D-Galactose 1-phosphate + UDP-glucose <=> UDP-alpha-D-galactose + D-Glucose 1-phosphate. UDP-glucose + alpha-D-Galactose 1-phosphate <=> D-Glucose 1-phosphate + UDP-alpha-D-galactose (R00955, EC 2.7.7.12). Catalysed by UDPglucose--hexose-1-phosphate uridylyltransferase: galT (CMV25_10640).
4. UDP-alpha-D-galactose <=> UDP-glucose. UDP-glucose <=> UDP-alpha-D-galactose (R00291, EC 5.1.3.2). Catalysed by UDP-glucose 4-epimerase: galE (CMV25_05720), CMV25_06120, galE (CMV25_10580).

[Reaction sequence 22]
1. 3-Methyl-2-oxobutanoic acid + Acetyl-CoA <=> alpha-Isopropylmalate. alpha-Isopropylmalate + CoA <=> Acetyl-CoA + 3-Methyl-2-oxobutanoic acid + H2O (R01213, EC 2.3.3.13). Catalysed by 2-isopropylmalate synthase: CMV25_02475.
2. alpha-Isopropylmalate => (2R,3S)-3-Isopropylmalate. alpha-Isopropylmalate <=> 2-Isopropylmaleate + H2O (R03968, EC 4.2.1.33). Catalysed by 3-isopropylmalate/(R)-2-methylmalate dehydratase large subunit: leuC (CMV25_02460); 3-isopropylmalate/(R)-2-methylmalate dehydratase small subunit: leuD (CMV25_02455). Then: (2R,3S)-3-Isopropylmalate <=> 2-Isopropylmaleate + H2O (R04001, EC 4.2.1.33). Catalysed by 3-isopropylmalate/(R)-2-methylmalate dehydratase large subunit: leuC; 3-isopropylmalate/(R)-2-methylmalate dehydratase small subunit: leuD.
3. (2R,3S)-3-Isopropylmalate <=> 4-Methyl-2-oxopentanoate. (2R,3S)-3-Isopropylmalate + NAD+ <=> (2S)-2-Isopropyl-3-oxosuccinate + NADH + H+ (R04426, EC 1.1.1.85). Catalysed by 3-isopropylmalate dehydrogenase: leuB (CMV25_02470). Then: 4-Methyl-2-oxopentanoate + CO2 <=> (2S)-2-Isopropyl-3-oxosuccinate (R01652). Non-enzymatic.

[Reaction sequence 23 (genes listed for only part of it)]
1. Acetyl-CoA <=> Malonyl-CoA. ATP + Acetyl-CoA + HCO3- <=> ADP + Orthophosphate + Malonyl-CoA (R00742, EC 6.4.1.2). Catalysed by acetyl-CoA carboxylase, biotin carboxylase subunit: accC (CMV25_01615); acetyl-CoA carboxylase carboxyl transferase subunit alpha: CMV25_01605; acetyl-CoA carboxylase carboxyl transferase subunit beta: CMV25_01610; acetyl-CoA carboxylase biotin carboxyl carrier protein: accB (CMV25_01625).
2. Malonyl-CoA <=> Malonyl-[acyl-carrier protein]. Malonyl-CoA + Acyl-carrier protein <=> CoA + Malonyl-[acyl-carrier protein] (R01626, EC 2.3.1.39). Catalysed by [acyl-carrier-protein] S-malonyltransferase: fabD (CMV25_01640).
3. From the substrate of step 1: Acetyl-CoA <=> Acetyl-[acyl-carrier protein]. Reaction R01624. No gene is listed for this step.
4. Acetyl-[acyl-carrier protein] + Malonyl-[acyl-carrier protein] <=> Acetoacetyl-[acp]. Reaction R04355 (fabF), as in step 1 of reaction sequence 1.
Alternative to steps 3-4: Acetyl-CoA + Malonyl-[acyl-carrier protein] <=> Acetoacetyl-[acp]. Acetyl-CoA + Malonyl-[acyl-carrier protein] <=> Acetoacetyl-[acp] + CoA + CO2 (R10707, EC 2.3.1.180). Catalysed by 3-oxoacyl-[acyl-carrier-protein] synthase III: CMV25_01655.

[Reaction sequence 24]
1. Pyruvate + Thiamin diphosphate => 2-(alpha-Hydroxyethyl)thiamine diphosphate. Pyruvate + Thiamin diphosphate <=> 2-(alpha-Hydroxyethyl)thiamine diphosphate + CO2 (R00014, EC 1.2.4.1, 2.2.1.6). Catalysed by pyruvate dehydrogenase E1 component subunit alpha: CMV25_01690; pyruvate dehydrogenase E1 component subunit beta: CMV25_01685; acetolactate synthase I/II/III large subunit: ilvB, CMV25_09890; acetolactate synthase I/III small subunit: CMV25_04080.
2. 2-(alpha-Hydroxyethyl)thiamine diphosphate + Enzyme N6-(lipoyl)lysine <=> [Dihydrolipoyllysine-residue acetyltransferase] S-acetyldihydrolipoyllysine + Thiamin diphosphate (R03270, EC 1.2.4.1). Catalysed by pyruvate dehydrogenase E1 component subunit alpha: CMV25_01690; pyruvate dehydrogenase E1 component subunit beta: CMV25_01685.
3. [Dihydrolipoyllysine-residue acetyltransferase] S-acetyldihydrolipoyllysine => Acetyl-CoA + Enzyme N6-(dihydrolipoyl)lysine. Acetyl-CoA + Enzyme N6-(dihydrolipoyl)lysine <=> CoA + [Dihydrolipoyllysine-residue acetyltransferase] S-acetyldihydrolipoyllysine (R02569, EC 2.3.1.12). Catalysed by pyruvate dehydrogenase E2 component (dihydrolipoyllysine-residue acetyltransferase): CMV25_01680.
Alternative to steps 1-3: Pyruvate <=> Acetyl-CoA. Pyruvate + CoA + NAD+ <=> Acetyl-CoA + CO2 + NADH + H+ (R00209, EC 1.2.1.104). Catalysed by pyruvate dehydrogenase E1 component subunit alpha: CMV25_01690; pyruvate dehydrogenase E1 component subunit beta: CMV25_01685; dihydrolipoyl dehydrogenase: lpdA (CMV25_01675); pyruvate dehydrogenase E2 component (dihydrolipoyllysine-residue acetyltransferase): CMV25_01680. Alternatively: 2 Reduced ferredoxin + Acetyl-CoA + CO2 + 2 H+ <=> 2 Oxidized ferredoxin + Pyruvate + CoA (R01196, EC 1.2.7.1). Catalysed by pyruvate-ferredoxin/flavodoxin oxidoreductase: nifJ (CMV25_02425), nifJ (CMV25_08245). Alternatively: Pyruvate + CoA + Oxidized flavodoxin <=> Acetyl-CoA + CO2 + Reduced flavodoxin (R10866, EC 1.2.8.1). Catalysed by pyruvate-ferredoxin/flavodoxin oxidoreductase: nifJ.
4. Enzyme N6-(dihydrolipoyl)lysine <=> Enzyme N6-(lipoyl)lysine. Enzyme N6-(dihydrolipoyl)lysine + NAD+ <=> Enzyme N6-(lipoyl)lysine + NADH + H+ (R07618, EC 1.8.1.4). Catalysed by dihydrolipoyl dehydrogenase: lpdA.

[Reaction sequence 25]
1. D-Glucose 1-phosphate <=> dTDP-glucose. dTTP + D-Glucose 1-phosphate <=> Diphosphate + dTDP-glucose (R02328, EC 2.7.7.24). Catalysed by glucose-1-phosphate thymidylyltransferase: rfbA (CMV25_06070).
2. dTDP-glucose <=> dTDP-4-oxo-6-deoxy-D-glucose. dTDP-glucose <=> dTDP-4-oxo-6-deoxy-D-glucose + H2O (R06513, EC 4.2.1.46). Catalysed by dTDP-glucose 4,6-dehydratase: rfbB (CMV25_06080).
3. dTDP-4-oxo-6-deoxy-D-glucose <=> dTDP-4-dehydro-beta-L-rhamnose (R06514, EC 5.1.3.13). Catalysed by dTDP-4-dehydrorhamnose 3,5-epimerase: CMV25_06075, CMV25_10380.
4. dTDP-4-dehydro-beta-L-rhamnose <=> dTDP-L-rhamnose. dTDP-L-rhamnose + NADP+ <=> dTDP-4-dehydro-beta-L-rhamnose + NADPH + H+ (R02777, EC 1.1.1.133). Catalysed by dTDP-4-dehydrorhamnose reductase: rfbD (CMV25_06085).

[Reaction sequence 26 (genes listed for only part of it)]
1. D-Glucose 1-phosphate <=> UDP-glucose. UTP + D-Glucose 1-phosphate <=> Diphosphate + UDP-glucose (R00289, EC 2.7.7.9). Catalysed by UTP--glucose-1-phosphate uridylyltransferase: galU (CMV25_10530).
2. UDP-glucose <=> Amylose. Reaction R00292. No gene is listed for this step.
3. From the substrate of step 1: D-Glucose 1-phosphate <=> ADP-glucose. ATP + D-Glucose 1-phosphate <=> Diphosphate + ADP-glucose (R00948, EC 2.7.7.27). Catalysed by glucose-1-phosphate adenylyltransferase: CMV25_07495, glgD (CMV25_07500).
4. ADP-glucose <=> Amylose. ADP-glucose + Amylose <=> ADP + Amylose (R02421, EC 2.4.1.21). Catalysed by starch synthase: CMV25_07505.
5. Amylose <=> Starch (R02110, EC 2.4.1.18). Catalysed by 1,4-alpha-glucan branching enzyme: CMV25_07490.

[Reaction sequence 27]
1. 3-Phospho-D-glycerate <=> 3-Phosphonooxypyruvate. 3-Phospho-D-glycerate + NAD+ <=> 3-Phosphonooxypyruvate + NADH + H+ (R01513, EC 1.1.1.95). Catalysed by D-3-phosphoglycerate dehydrogenase / 2-oxoglutarate reductase: CMV25_08645.
2. 3-Phosphonooxypyruvate <=> O-Phospho-L-serine. O-Phospho-L-serine + 2-Oxoglutarate <=> 3-Phosphonooxypyruvate + L-Glutamate (R04173, EC 2.6.1.52). Catalysed by phosphoserine aminotransferase: CMV25_08640.
3. O-Phospho-L-serine <=> L-Serine. O-Phospho-L-serine + H2O <=> L-Serine + Orthophosphate (R00582, EC 3.1.3.3). Catalysed by phosphoserine phosphatase: serB (CMV25_05310); phosphoserine phosphatase: CMV25_01155.

[Reaction sequence 28]
1. L-Glutamate <=> L-Glutamyl 5-phosphate. ATP + L-Glutamate <=> ADP + L-Glutamyl 5-phosphate (R00239, EC 2.7.2.11). Catalysed by glutamate 5-kinase: proB (CMV25_01215).
2. L-Glutamyl 5-phosphate <=> L-Glutamate 5-semialdehyde. L-Glutamate 5-semialdehyde + Orthophosphate + NADP+ <=> L-Glutamyl 5-phosphate + NADPH + H+ (R03313, EC 1.2.1.41). Catalysed by glutamate-5-semialdehyde dehydrogenase: CMV25_01200.
3. L-Glutamate 5-semialdehyde <=> (S)-1-Pyrroline-5-carboxylate. L-Glutamate 5-semialdehyde <=> (S)-1-Pyrroline-5-carboxylate + H2O (R03314). Non-enzymatic.
4. (S)-1-Pyrroline-5-carboxylate <=> L-Proline. L-Proline + NADP+ <=> (S)-1-Pyrroline-5-carboxylate + NADPH + H+ (R01251, EC 1.5.1.2). Catalysed by pyrroline-5-carboxylate reductase: CMV25_03785.

[Reaction sequence 29]
1. Carbamoyl phosphate + L-Ornithine <=> L-Citrulline. Carbamoyl phosphate + L-Ornithine <=> Orthophosphate + L-Citrulline (R01398, EC 2.1.3.3). Catalysed by ornithine carbamoyltransferase: argF (CMV25_08335).
2. L-Citrulline + L-Aspartate <=> N-(L-Arginino)succinate. ATP + L-Citrulline + L-Aspartate <=> AMP + Diphosphate + N-(L-Arginino)succinate (R01954, EC 6.3.4.5). Catalysed by argininosuccinate synthase: CMV25_06630.
3. N-(L-Arginino)succinate <=> L-Arginine + Fumarate. N-(L-Arginino)succinate <=> Fumarate + L-Arginine (R01086, EC 4.3.2.1). Catalysed by argininosuccinate lyase: argH (CMV25_06635).

[Reaction sequence 30]
1. L-Serine <=> O-Acetyl-L-serine. L-Serine + Acetyl-CoA <=> O-Acetyl-L-serine + CoA (R00586, EC 2.3.1.30). Catalysed by serine O-acetyltransferase: CMV25_05580, cysE (CMV25_08080).
2. O-Acetyl-L-serine + Hydrogen sulfide <=> L-Cysteine. O-Acetyl-L-serine + Hydrogen sulfide <=> L-Cysteine + Acetate (R00897, EC 2.5.1.47). Catalysed by cysteine synthase: cysK (CMV25_02565).

[Reaction sequence 31]
1. Acetyl-CoA <=> Acetyl phosphate. Acetyl-CoA + Orthophosphate <=> CoA + Acetyl phosphate (R00230, EC 2.3.1.8). Catalysed by phosphate acetyltransferase: pta (CMV25_09185).
2. Acetyl phosphate <=> Acetate. ATP + Acetate <=> ADP + Acetyl phosphate (R00315, EC 2.7.2.1). Catalysed by acetate kinase: CMV25_03255.

[Reaction sequence 32 (genes listed for only part of it)]
1. GTP <=> Formamidopyrimidine nucleoside triphosphate. GTP + H2O <=> Formamidopyrimidine nucleoside triphosphate (R00428, EC 3.5.4.16). Catalysed by GTP cyclohydrolase IA: folE (CMV25_03845).
2. Formamidopyrimidine nucleoside triphosphate <=> 2,5-Diaminopyrimidine nucleoside triphosphate. Formamidopyrimidine nucleoside triphosphate + H2O <=> 2,5-Diaminopyrimidine nucleoside triphosphate + Formate (R05046, EC 3.5.4.16). Catalysed by GTP cyclohydrolase IA: folE.
3. 2,5-Diaminopyrimidine nucleoside triphosphate <=> 2,5-Diamino-6-(5'-triphosphoryl-3',4'-trihydroxy-2'-oxopentyl)-amino-4-oxopyrimidine (R05048, EC 3.5.4.16). Catalysed by GTP cyclohydrolase IA: folE.
4. 2,5-Diamino-6-(5'-triphosphoryl-3',4'-trihydroxy-2'-oxopentyl)-amino-4-oxopyrimidine <=> 7,8-Dihydroneopterin 3'-triphosphate. 7,8-Dihydroneopterin 3'-triphosphate + H2O <=> 2,5-Diamino-6-(5'-triphosphoryl-3',4'-trihydroxy-2'-oxopentyl)-amino-4-oxopyrimidine (R04639, EC 3.5.4.16). Catalysed by GTP cyclohydrolase IA: folE.
5. 7,8-Dihydroneopterin 3'-triphosphate <=> Dihydroneopterin phosphate. Reaction R04638. No gene is listed for this step.
6. Dihydroneopterin phosphate <=> 7,8-Dihydroneopterin. Reaction R04621. No gene is listed for this step.
7. 7,8-Dihydroneopterin <=> 6-(Hydroxymethyl)-7,8-dihydropterin. 7,8-Dihydroneopterin <=> Glycolaldehyde + 6-(Hydroxymethyl)-7,8-dihydropterin (R03504, EC 4.1.2.25). Catalysed by 7,8-dihydroneopterin aldolase/epimerase/oxygenase: folB (CMV25_03855).
8. 6-(Hydroxymethyl)-7,8-dihydropterin <=> 6-Hydroxymethyl-7,8-dihydropterin diphosphate. ATP + 6-(Hydroxymethyl)-7,8-dihydropterin <=> AMP + 6-Hydroxymethyl-7,8-dihydropterin diphosphate (R03503, EC 2.7.6.3). Catalysed by 2-amino-4-hydroxy-6-hydroxymethyldihydropteridine diphosphokinase: folK (CMV25_03850).
9. From the product of step 7: 6-(Hydroxymethyl)-7,8-dihydropterin <=> Dihydropteroate. 6-(Hydroxymethyl)-7,8-dihydropterin + 4-Aminobenzoate <=> Dihydropteroate + H2O (R03066, EC 2.5.1.15). Catalysed by dihydropteroate synthase: folP (CMV25_03840).
10. From the product of step 8: 6-Hydroxymethyl-7,8-dihydropterin diphosphate <=> Dihydropteroate. 6-Hydroxymethyl-7,8-dihydropterin diphosphate + 4-Aminobenzoate <=> Diphosphate + Dihydropteroate (R03067, EC 2.5.1.15). Catalysed by dihydropteroate synthase: folP.
11. Dihydropteroate <=> Dihydrofolate. ATP + Dihydropteroate + L-Glutamate <=> ADP + Orthophosphate + Dihydrofolate (R02237, EC 6.3.2.12, 6.3.2.17). Catalysed by dihydrofolate synthase / folylpolyglutamate synthase: CMV25_09900.
12. Dihydrofolate <=> Tetrahydrofolate. Tetrahydrofolate + NAD+ <=> Dihydrofolate + NADH + H+ (R00936, EC 1.5.1.3). Catalysed by dihydrofolate reductase: CMV25_10485. Alternatively: Tetrahydrofolate + NADP+ <=> Dihydrofolate + NADPH + H+ (R00939, EC 1.5.1.3). Catalysed by dihydrofolate reductase: CMV25_10485.

[Reaction sequence 33 (genes listed for only part of it)]
1. beta-D-Glucose 6-phosphate <=> D-Glucono-1,5-lactone 6-phosphate. Reaction R02736 (CMV25_08030), as in step 1 of reaction sequence 15. Alternatively: Reaction R10907 (CMV25_08030), as in step 1 of reaction sequence 15.
2. D-Glucono-1,5-lactone 6-phosphate <=> 6-Phospho-D-gluconate. Reaction R02035 (CMV25_09915), as in step 2 of reaction sequence 15.
3. 6-Phospho-D-gluconate <=> D-Ribulose 5-phosphate. Reaction R01528 (CMV25_06815), as in step 3 of reaction sequence 15. Alternatively: Reaction R10221 (CMV25_06815), as in step 3 of reaction sequence 15.
4. D-Ribulose 5-phosphate <=> D-Xylulose 5-phosphate (R01529, EC 5.1.3.1). Catalysed by ribulose-phosphate 3-epimerase: CMV25_07950.
5. From the product of step 3: D-Ribulose 5-phosphate <=> D-Ribose 5-phosphate. D-Ribose 5-phosphate <=> D-Ribulose 5-phosphate (R01056, EC 5.3.1.6). Catalysed by ribose 5-phosphate isomerase A: CMV25_03955; ribose 5-phosphate isomerase B: CMV25_06985.
6. D-Ribose 5-phosphate + D-Xylulose 5-phosphate <=> Sedoheptulose 7-phosphate + D-Glyceraldehyde 3-phosphate. Sedoheptulose 7-phosphate + D-Glyceraldehyde 3-phosphate <=> D-Ribose 5-phosphate + D-Xylulose 5-phosphate (R01641, EC 2.2.1.1). Catalysed by transketolase: tkt (CMV25_09235), CMV25_10615, CMV25_10620.
7. Sedoheptulose 7-phosphate + D-Glyceraldehyde 3-phosphate <=> D-Erythrose 4-phosphate + D-Fructose 6-phosphate. Reaction R08575. No gene is listed for this step.
8. D-Erythrose 4-phosphate + D-Xylulose 5-phosphate <=> D-Fructose 6-phosphate + D-Glyceraldehyde 3-phosphate. D-Fructose 6-phosphate + D-Glyceraldehyde 3-phosphate <=> D-Erythrose 4-phosphate + D-Xylulose 5-phosphate (R01067, EC 2.2.1.1). Catalysed by transketolase: tkt, CMV25_10615, CMV25_10620.
9. D-Fructose 6-phosphate <=> alpha-D-Glucose 6-phosphate. Reaction R13199 (CMV25_07535), as in step 2 of reaction sequence 5.
10. alpha-D-Glucose 6-phosphate <=> beta-D-Glucose 6-phosphate (R02739, EC 5.3.1.9). Catalysed by glucose-6-phosphate isomerase: CMV25_07535.

[Reaction sequence 34 (genes listed for only part of it)]
1. CO2 + D-Ribulose 1,5-bisphosphate <=> 3-Phospho-D-glycerate. Reaction R00024. No gene is listed for this step.
2. 3-Phospho-D-glycerate <=> 3-Phospho-D-glyceroyl phosphate. Reaction R01512 (pgk), as in step 7 of reaction sequence 5.
3. 3-Phospho-D-glyceroyl phosphate <=> D-Glyceraldehyde 3-phosphate. Reaction R01061 (gap), as in step 6 of reaction sequence 5.
4. D-Glyceraldehyde 3-phosphate <=> Glycerone phosphate. Reaction R01015 (CMV25_07055), as in step 5 of reaction sequence 5.
5. D-Glyceraldehyde 3-phosphate + Glycerone phosphate <=> D-Fructose 1,6-bisphosphate. Reaction R01068 (fba), as in step 4 of reaction sequence 5.
6. D-Fructose 1,6-bisphosphate <=> D-Fructose 6-phosphate. D-Fructose 1,6-bisphosphate + H2O <=> D-Fructose 6-phosphate + Orthophosphate (R00762, EC 3.1.3.11). Catalysed by fructose-1,6-bisphosphatase III: CMV25_10660.
7. D-Fructose 6-phosphate + D-Glyceraldehyde 3-phosphate <=> D-Erythrose 4-phosphate + D-Xylulose 5-phosphate. Reaction R01067 (tkt, CMV25_10615, CMV25_10620), as in step 8 of reaction sequence 33.
8. D-Erythrose 4-phosphate + Glycerone phosphate <=> Sedoheptulose 1,7-bisphosphate. Sedoheptulose 1,7-bisphosphate <=> Glycerone phosphate + D-Erythrose 4-phosphate (R01829, EC 4.1.2.13). Catalysed by fructose-bisphosphate aldolase, class II: fba.
9. From the product of step 7: D-Erythrose 4-phosphate + D-Fructose 6-phosphate <=> Sedoheptulose 7-phosphate + D-Glyceraldehyde 3-phosphate. Reaction R08575. No gene is listed for this step.
10. From the product of step 8: Sedoheptulose 1,7-bisphosphate <=> Sedoheptulose 7-phosphate. Reaction R01845. No gene is listed for this step.
11. Sedoheptulose 7-phosphate + D-Glyceraldehyde 3-phosphate <=> D-Ribose 5-phosphate + D-Xylulose 5-phosphate. Reaction R01641 (tkt, CMV25_10615, CMV25_10620), as in step 6 of reaction sequence 33.
12. D-Ribose 5-phosphate <=> D-Ribulose 5-phosphate. Reaction R01056 (CMV25_03955, CMV25_06985), as in step 5 of reaction sequence 33.
13. From the product of step 11: D-Xylulose 5-phosphate <=> D-Ribulose 5-phosphate. Reaction R01529 (CMV25_07950), as in step 4 of reaction sequence 33.
14. D-Ribulose 5-phosphate <=> D-Ribulose 1,5-bisphosphate. Reaction R01523. No gene is listed for this step.

[Reaction sequence 35 (genes listed for only part of it)]
1. L-Aspartate <=> 4-Phospho-L-aspartate. Reaction R00480 (CMV25_08345), as in step 1 of reaction sequence 6.
2. 4-Phospho-L-aspartate <=> L-Aspartate 4-semialdehyde. Reaction R02291 (CMV25_09245), as in step 2 of reaction sequence 6.
3. L-Aspartate 4-semialdehyde <=> (2S,4S)-4-Hydroxy-2,3,4,5-tetrahydrodipicolinate. L-Aspartate 4-semialdehyde + Pyruvate <=> (2S,4S)-4-Hydroxy-2,3,4,5-tetrahydrodipicolinate + H2O (R10147, EC 4.3.3.7). Catalysed by 4-hydroxy-tetrahydrodipicolinate synthase: CMV25_09250.
4. (2S,4S)-4-Hydroxy-2,3,4,5-tetrahydrodipicolinate <=> 2,3,4,5-Tetrahydrodipicolinate. 2,3,4,5-Tetrahydrodipicolinate + NAD+ + H2O <=> (2S,4S)-4-Hydroxy-2,3,4,5-tetrahydrodipicolinate + NADH + H+ (R04198, EC 1.17.1.8). Catalysed by 4-hydroxy-tetrahydrodipicolinate reductase: CMV25_09565. Alternatively: 2,3,4,5-Tetrahydrodipicolinate + NADP+ + H2O <=> (2S,4S)-4-Hydroxy-2,3,4,5-tetrahydrodipicolinate + NADPH + H+ (R04199, EC 1.17.1.8). Catalysed by 4-hydroxy-tetrahydrodipicolinate reductase: CMV25_09565.
5. 2,3,4,5-Tetrahydrodipicolinate <=> N-Acetyl-L-2-amino-6-oxopimelate. Reaction R04364. No gene is listed for this step.
6. N-Acetyl-L-2-amino-6-oxopimelate <=> N6-Acetyl-LL-2,6-diaminoheptanedioate. N6-Acetyl-LL-2,6-diaminoheptanedioate + 2-Oxoglutarate <=> N-Acetyl-L-2-amino-6-oxopimelate + L-Glutamate (R04467, EC 2.6.1.-). Catalysed by aminotransferase: CMV25_04960.
7. N6-Acetyl-LL-2,6-diaminoheptanedioate <=> LL-2,6-Diaminoheptanedioate. N6-Acetyl-LL-2,6-diaminoheptanedioate + H2O <=> Acetate + LL-2,6-Diaminoheptanedioate (R02733, EC 3.5.1.47). Catalysed by N-acetyldiaminopimelate deacetylase: CMV25_04545.
8. LL-2,6-Diaminoheptanedioate <=> meso-2,6-Diaminoheptanedioate. Reaction R02735. No gene is listed for this step.
9. meso-2,6-Diaminoheptanedioate <=> L-Lysine. meso-2,6-Diaminoheptanedioate <=> L-Lysine + CO2 (R00451, EC 4.1.1.20). Catalysed by diaminopimelate decarboxylase: CMV25_10055.

[Reaction sequence 36]
1. L-Aspartate <=> 4-Phospho-L-aspartate. Reaction R00480 (CMV25_08345), as in step 1 of reaction sequence 6.

This pathway is Metabolic pathways - Pseudolactococcus raffinolactis.
KEGG pathway lrn01100
